One subsystem of iCS1224 (zoey-rw/soil_microbe_GEMs), a genome-scale metabolic model of an organism or community that the file does not name: 8 reactions and 8 genes.
The model file names no subsystems; reactions are grouped by the subsystem or pathway that their identifiers have in BiGG, VMH, KEGG or MetaCyc, so a group may be only a fragment of its pathway.

reaction | equation | compartment | EC | gene rule | PMID
2,3-Dihydroxy-3-methylbutanoate hydro-lyase | 2,3-Dihydroxy-isovalerate -> H2O + 3-Methyl-2-oxobutanoate | cytosol_0 | 4.2.1.9 | RL_RS09390 | -
3-methyl-2-oxobutanoate hydroxymethyltransferase | H2O + 3-Methyl-2-oxobutanoate + 5-10-Methylenetetrahydrofolate -> Tetrahydrofolate + 2-Dehydropantoate | cytosol_0 | 2.1.2.11 | RL_RS34730 | -
2-ketopantoic acid reductase | NADPH + H+ + 2-Dehydropantoate -> NADP + Pantoate | cytosol_0 | 1.1.1.169 | RL_RS09440 or RL_RS16515 | -
pantothenate kinase | ATP + PAN -> ADP + H+ + 4-phosphopantothenate | cytosol_0 | 2.7.1.33 | RL_RS00200 | -
phosphopantothenate-cysteine ligase | CTP + L-Cysteine + 4-phosphopantothenate -> PPi + CMP + H+ + (R)-4'-Phosphopantothenoyl-L-cysteine | cytosol_0 | 6.3.2.5 | RL_RS01865 | -
phosphopantothenoylcysteine decarboxylase | H+ + (R)-4'-Phosphopantothenoyl-L-cysteine -> CO2 + Phosphopantetheine | cytosol_0 | 4.1.1.36 | RL_RS01865 | -
pantetheine-phosphate adenylyltransferase | ATP + H+ + Phosphopantetheine -> PPi + Dephospho-CoA | cytosol_0 | 2.7.7.3 | RL_RS12395 | -
ATP:dephospho-CoA 3'-phosphotransferase | ATP + Dephospho-CoA -> ADP + CoA + H+ | cytosol_0 | 2.7.1.24 | RL_RS00020 | -

Subsystem: Pantothenate and CoA biosynthesis